Boundary Conditions - Misc in Homo sapiens
Subsystem of S1SBMLmodel (Benjamin-Reyes-S/MitoCore-curation-workflow), a genome-scale metabolic model of Homo sapiens. It holds 21 reactions and 13 genes.

reaction | equation | compartment | EC | gene rule | PMID
r0899 Beta-alanine | beta-Alanine [cytosol] -> beta-Alanine [external] | several | - | - | - Closed in the default model.
Hct MitoCore Proton escape - cytosolic | H [external] <-> H [cytosol] | several | - | - | -
Hmt MitoCore Proton escape - mitochondrial | H [external] <-> H [mitochondrion] | several | - | - | -
SO3t MitoCore Sulfite | Sulfite [external] -> Sulfite [cytosol] | several | - | - | - Closed in the default model.
TSULt MitoCore Thiosulfate | Thiosulfate [external] <-> Thiosulfate [cytosol] | several | - | - | -
r0940 hydrogen sulfide | Hydrogen sulfide [cytosol] <-> Hydrogen sulfide [external] | several | - | - | -
CYANt Cyanide transport via diffusion (extracellular to cytosol) | Cyanide ion [external] <-> Cyanide ion [cytosol] | several | - | - | -
TCYNTt Thiocyanate | Thiocyanate [cytosol] <-> Thiocyanate [external] | several | - | - | -
r1423 Phosphate facilitated diffusion | Orthophosphate [cytosol] <-> Orthophosphate [external] | several | - | - | -
FORt MitoCore Formate | Formate [external] -> Formate [cytosol] | several | - | - | - Closed in the default model.
FOLt MitoCore Folate | Folate [external] -> Folate [cytosol] | several | - | - | - Closed in the default model.
NADHt MitoCore NADH pool | NADH [external] -> NADH [cytosol] | several | - | - | - Closed in the default model.
NADt MitoCore NAD+ pool | NAD [external] <-> NAD [cytosol] | several | - | - | -
NADHtm MitoCore NADH pool mitochondrial | NADH [external] -> NADH [mitochondrion] | several | - | - | - Closed in the default model.
NADtm MitoCore NAD+ pool mitochondrial | NAD [external] -> NAD [mitochondrion] | several | - | - | - Closed in the default model.
COt CO transporter via diffusion | CO [cytosol] <-> CO [external] | several | - | - | -
NOt NO transport (diffusion) | Nitric oxide [external] <-> Nitric oxide [cytosol] | several | - | - | -
H2Ot H2O transport via diffusion | H2O [external] -> H2O [cytosol] | several | - | AQP6 or SLC5A1 or AQP8 or AQP10 or AQP5 or AQP7 or AQP3 or AQP2 or AQP4 or AQP1 | -
H2Ot H2O transport via diffusion | H2O [cytosol] -> H2O [external] | several | - | AQP6 or SLC5A1 or AQP8 or AQP10 or AQP5 or AQP7 or AQP3 or AQP2 or AQP4 or AQP1 | -
FE2t iron (II) transport | Fe2 [external] -> Fe2 [cytosol] | several | - | SLC11A1 or SLC11A2 or SLC40A1 | -
FE2t iron (II) transport | Fe2 [cytosol] -> Fe2 [external] | several | - | SLC11A1 or SLC11A2 or SLC40A1 | -